Glycosylphosphatidylinositol(GPI)-anchor biosynthesis in Komagataella phaffii GS115
Subsystem of P. pastoris model iMT1026 v3 (edkerk/pcSecYeastSpecies), a genome-scale metabolic model of Komagataella phaffii GS115. It holds 11 reactions and 22 genes.

1. N-acetylglucosaminylphosphatidylinositol deacetylase (ACGPID), EC 3.5.1.89
   H2O + N-Acetyl-D-glucosaminylphosphatidylinositol → Acetate + D-glucosaminylphosphatidylinositol  (cytosol)
   Genes: PAS_chr1-1_0044

2. Phosphatidylinositol glycan (H6MTg), EC 2.4.1.-
   Dolichyl phosphate D-mannose + G00149 ⇌ H+ + Dolichyl phosphate + G00140  (Golgi Apparatus)
   Genes: PAS_chr2-2_0125

3. glucosaminylphosphatidyl inositol acetyltransferase (GPIAT), EC 2.3.-.-
   D-glucosaminylphosphatidylinositol + Palmitoyl-CoA ⇌ G00145 + CoA  (endoplasmic Reticulum)
   Genes: PAS_chr3_0369 or PAS_chr3_0454

4. Phosphatidylinositol glycan (GPIMTer), EC 2.4.1.-
   Dolichyl phosphate D-mannose + G00145 → Dolichyl phosphate + H+ + G00146  (endoplasmic Reticulum)
   Genes: PAS_chr3_0929 or PAS_chr3_0882 or PAS_chr3_0620 or PAS_chr3_0999 or PAS_chr3_0386 or PAS_chr2-2_0036 or PAS_chr2-2_0039 or PAS_chr4_0471 or PAS_chr4_0451 or PAS_chr2-1_0549 or PAS_chr4_0450 or PAS_chr1-4_0696 or PAS_chr1-4_0475 or PAS_c034_0037

5. Phosphatidylinositol glycan (H6MTer), EC 2.4.1.-
   Dolichyl phosphate D-mannose + G00149 ⇌ Dolichyl phosphate + H+ + G00140  (endoplasmic Reticulum)
   Genes: PAS_chr3_0929 or PAS_chr3_0882 or PAS_chr3_0620 or PAS_chr3_0999 or PAS_chr3_0386 or PAS_chr2-2_0036 or PAS_chr2-2_0125 or PAS_chr2-2_0039 or PAS_chr4_0471 or PAS_chr4_0451 or PAS_chr2-1_0549 or PAS_chr4_0450 or PAS_chr1-4_0696 or PAS_chr1-4_0475 or PAS_chr1-4_0417

6. M4C phosphoethanolaminyl transferase, endoplasmic reticulum (M4CET3er), EC 2.7.-.-
   phosphatidylethanolamine, yeast-specific + G00140 ⇌ 1,2-Diacylglycerol, yeast-specific + (GlcN)1 (Ino(acyl)-P)1 (Man)4 (EtN)2 (P)2  (endoplasmic Reticulum)
   Genes: PAS_chr1-4_0381

7. M4B phosphoethanolaminyl transferase, endoplasmic reticulum (M4BET2er), EC 2.7.-.-
   phosphatidylethanolamine, yeast-specific + (GlcN)1 (Ino(acyl)-P)1 (Man)4 (EtN)2 (P)2 ⇌ 1,2-Diacylglycerol, yeast-specific + (GlcN)1 (Ino(acyl)-P)1 (Man)4 (EtN)3 (P)3  (endoplasmic Reticulum)
   Genes: PAS_chr2-2_0076

8. H2 phosphoethanolaminyl transferase, endoplasmic reticulum (H2ETer), EC 2.7.-.-
   G00146 + phosphatidylethanolamine, yeast-specific → 1,2-Diacylglycerol, yeast-specific + G00147  (endoplasmic Reticulum)

9. Phosphatidylinositol glycan (H5MTer), EC 2.4.1.-
   Dolichyl phosphate D-mannose + G00147 → Dolichyl phosphate + H+ + G00148  (endoplasmic Reticulum)
   Genes: PAS_chr3_0929 or PAS_chr3_0882 or PAS_chr3_0620 or PAS_chr3_0999 or PAS_chr3_0386 or PAS_chr2-2_0036 or PAS_chr2-2_0039 or PAS_chr4_0471 or PAS_chr4_0451 or PAS_chr2-1_0549 or PAS_chr4_0450 or PAS_chr1-4_0696 or PAS_chr1-4_0475 or PAS_chr1-4_0417 or PAS_c034_0037

10. Phosphatidylinositol glycan (BMTer), EC 2.4.1.-
   Dolichyl phosphate D-mannose + G00148 → Dolichyl phosphate + G00149  (endoplasmic Reticulum)
   Genes: PAS_chr3_0929 or PAS_chr3_0882 or PAS_chr3_0620 or PAS_chr3_0999 or PAS_chr3_0386 or PAS_chr2-2_0036 or PAS_chr2-2_0125 or PAS_chr2-2_0039 or PAS_chr4_0471 or PAS_chr4_0451 or PAS_chr2-1_0549 or PAS_chr4_0450 or PAS_chr1-4_0696 or PAS_chr1-4_0475 or PAS_chr1-4_0417

11. H6 phosphoethanolaminyl transferase, endoplasmic reticulum (H6ET3er), EC 2.7.-.-
   phosphatidylethanolamine, yeast-specific + G00149 → 1,2-Diacylglycerol, yeast-specific + G13044  (endoplasmic Reticulum)
   Genes: PAS_chr1-4_0381 or PAS_chr4_0652

Genes: PAS_chr1-1_0044, PAS_chr3_0929, PAS_chr3_0882, PAS_chr3_0620, PAS_chr3_0999, PAS_chr3_0386, PAS_chr2-2_0036, PAS_chr2-2_0125, PAS_chr2-2_0039, PAS_chr4_0471, PAS_chr4_0451, PAS_chr2-1_0549, PAS_chr4_0450, PAS_chr1-4_0696, PAS_chr1-4_0475, PAS_chr1-4_0417, PAS_c034_0037, PAS_chr1-4_0381, PAS_chr4_0652, PAS_chr2-2_0076, PAS_chr3_0369, PAS_chr3_0454